Lysine biosynthesis in Rickettsia canadensis (strain McKiel)
Subsystem of Path2Models BMID000000141533, a genome-scale metabolic model of Rickettsia canadensis (strain McKiel). It holds 11 reactions and 10 genes.
The model assigns no subsystems; reactions are grouped by the KEGG pathway of their KEGG reaction, so a group may be only a fragment of its pathway. Arrows are two-way because the pipeline did not curate directions.

1. ATP:L-aspartate 4-phosphotransferase (MNXR861_i), EC 2.7.2.4
   ATP + L-aspartate(1-) <=> 4-phosphonato-L-aspartic acid(2-) + ADP  (intracellular)
   Genes: A1E_04825
   KEGG R00480

2. L-Aspartate-4-semialdehyde:NADP+ oxidoreductase (phosphorylating) (MNXR832_i), EC 1.2.1.11
   H(+) + 4-phosphonato-L-aspartic acid(2-) + NADPH <=> L-aspartate 4-semialdehyde + NADP(+) + phosphate  (intracellular)
   Genes: A1E_03960
   KEGG R02291

3. L-aspartate-4-semialdehyde hydro-lyase [adding pyruvate and cyclizing; (2S,4S)-4-hydroxy-2,3,4,5-tetrahydrodipicolinate-forming] (MNXR61396_i), EC 4.3.3.-, 4.3.3.7
   pyruvate + L-aspartate 4-semialdehyde <=> H(+) + H2O + (4S)-4-hydroxy-2,3,4,5-tetrahydro-(2S)-dipicolinate  (intracellular)
   Genes: A1E_03210
   KEGG R10147

4. 2,3,4,5-Tetrahydrodipicolinate:NADP+ oxidoreductase (MNXR1556_i), EC 1.3.1.26
   H(+) + NADPH + (S)-2,3-dihydrodipicolinate <=> (S)-2,3,4,5-tetrahydrodipicolinate(2-) + NADP(+)  (intracellular)
   Genes: A1E_00755
   KEGG R04199

5. 2,3,4,5-Tetrahydrodipicolinate:NAD+ oxidoreductase (MNXR15595_i), EC 1.3.1.26
   H(+) + NADH(2-) + (S)-2,3-dihydrodipicolinate <=> (S)-2,3,4,5-tetrahydrodipicolinate(2-) + NAD(+)  (intracellular)
   Genes: A1E_00755
   KEGG R04198

6. Succinyl-CoA:2,3,4,5-tetrahydropyridine-2,6-dicarboxylate N-succinyltransferase (MNXR5036_i), EC 2.3.1.117
   H2O + (S)-2,3,4,5-tetrahydrodipicolinate(2-) + succinyl-CoA(5-) <=> CoA + L-2-succinylamino-6-oxoheptanedioate(3-)  (intracellular)
   Genes: A1E_00850
   KEGG R04365

7. UDP-N-acetylmuramoyl-L-alanyl-D-glutamyl-meso-2,6-diaminoheptanedioate:D-alanyl-D-alanine ligase(ADP-forming) (MNXR5251_i), EC 6.3.2.10, 6.3.2.15
   H(+) + UDP-N-acetylmuramoyl-L-alanyl-D-glutamyl-6-carboxy-L-lysyl-D-alanyl-D-alanine + ADP + phosphate <=> UDP-N-acetylmuramoyl-L-alanyl-D-gamma-glutamyl-meso-2,6-diaminoheptanedioate(4-) + ATP + D-alanyl-D-alanine  (intracellular)
   Genes: A1E_01850
   KEGG R04617

8. UDP-N-acetylmuramoyl-L-alanyl-D-glutamate:(L)-meso-2,6-diaminoheptanedioate gamma-ligase (ADP-forming) (MNXR5186_i), EC 6.3.2.13
   H(+) + UDP-N-acetylmuramoyl-L-alanyl-D-gamma-glutamyl-meso-2,6-diaminoheptanedioate(4-) + ADP + phosphate <=> ATP + meso-2,6-diaminopimelic acid dizwitterion + UDP-N-acetylmuramoyl-L-alanyl-D-glutamate(4-)  (intracellular)
   Genes: A1E_01845
   KEGG R02788

9. LL-2,6-Diaminoheptanedioate 2-epimerase (MNXR1432_i), EC 5.1.1.7
   (2S,6S)-2,6-diaminopimelic acid dizwitterion <=> meso-2,6-diaminopimelic acid dizwitterion  (intracellular)
   Genes: A1E_03280
   KEGG R02735

10. N-Succinyl-LL-2,6-diaminoheptanedioate amidohydrolase (MNXR4792_i), EC 3.5.1.18
   succinate(2-) + (2S,6S)-2,6-diaminopimelic acid dizwitterion <=> N-(3-carboxylatopropionyl)-LL-2,6-diaminopimelate(2-) + H2O  (intracellular)
   Genes: A1E_05585
   KEGG R02734

11. 2-Hydroxybutane-1,2,4-tricarboxylate hydro-lyase (MNXR3441_i), EC 4.2.1.114, 4.2.1.36, 4.2.1.79
   H2O + but-1-ene-1,2,4-tricarboxylate <=> (2R)-homocitrate  (intracellular)
   Genes: A1E_05095
   KEGG R03444